Enterobacter-Hormaechei (paromita98/RECONSTRUCTION-OF-GENOME-SCALE-METABOLIC-MODEL): guanosine nucleotides degradation II
Organism: Enterobacter hormaechei
27 reactions and 4 genes.

reaction | equation | compartment | EC | gene rule | PMID
Adenosine 5'-monophosphate phosphohydrolase | H2O + AMP -> Phosphate + Adenosine | cytosol | 3.1.3.5 | NZ_CP035385_1_1094087_1095736 or NZ_CP035385_1_1285077_1284328 or NZ_CP035385_1_3691466_3690717 | -
Adenosine ribohydrolase | H2O + Adenosine -> Adenine + D-Ribose | cytosol | 3.2.2.1 | NZ_CP035385_1_1270762_1269830 | -
Xanthosine ribohydrolase | H2O + Xanthosine <-> D-Ribose + XAN | cytosol | 3.2.2.1 | NZ_CP035385_1_1270762_1269830 | -
N-D-ribosylpurine ribohydrolase | H2O + Nebularine <-> D-Ribose + Purine | cytosol | 3.2.2.1 | NZ_CP035385_1_1270762_1269830 | -
N-D-ribosylpurine ribohydrolase | H2O + Nebularine <-> Purine + beta-D-Ribofuranose | cytosol | 3.2.2.1 | NZ_CP035385_1_1270762_1269830 | -
Adenosine ribohydrolase | H2O + Adenosine <-> Adenine + beta-D-Ribofuranose | cytosol | 3.2.2.1 | NZ_CP035385_1_1270762_1269830 | -
Guanosine ribohydrolase | H2O + Guanosine <-> Guanine + beta-D-Ribofuranose | cytosol | 3.2.2.1 | NZ_CP035385_1_1270762_1269830 | -
Inosine ribohydrolase | H2O + Inosine <-> HYXN + beta-D-Ribofuranose | cytosol | 3.2.2.1 | NZ_CP035385_1_1270762_1269830 | -
Xanthosine ribohydrolase | H2O + Xanthosine <-> XAN + beta-D-Ribofuranose | cytosol | 3.2.2.1 | NZ_CP035385_1_1270762_1269830 | -
Cytidine-5'-monophosphate phosphohydrolase | H2O + CMP -> Phosphate + Cytidine | cytosol | 3.1.3.5 | NZ_CP035385_1_1094087_1095736 or NZ_CP035385_1_1285077_1284328 or NZ_CP035385_1_3691466_3690717 | -
Uridine 5'-monophosphate phosphohydrolase | H2O + UMP -> Phosphate + Uridine | cytosol | 3.1.3.5 | NZ_CP035385_1_1094087_1095736 or NZ_CP035385_1_1285077_1284328 or NZ_CP035385_1_3691466_3690717 | -
Inosine 5'-monophosphate phosphohydrolase | H2O + IMP -> Phosphate + Inosine | cytosol | 3.1.3.5 | NZ_CP035385_1_1094087_1095736 or NZ_CP035385_1_1285077_1284328 or NZ_CP035385_1_3691466_3690717 | -
Inosine ribohydrolase | H2O + Inosine -> D-Ribose + HYXN | cytosol | 3.2.2.1 | NZ_CP035385_1_1270762_1269830 | -
Guanosine 5'-monophosphate phosphohydrolase | H2O + GMP -> Phosphate + Guanosine | cytosol | 3.1.3.5 | NZ_CP035385_1_1094087_1095736 or NZ_CP035385_1_1285077_1284328 or NZ_CP035385_1_3691466_3690717 | -
Guanosine ribohydrolase | H2O + Guanosine -> D-Ribose + Guanine | cytosol | 3.2.2.1 | NZ_CP035385_1_1270762_1269830 | -
Thymidylate 5'-phosphohydrolase | H2O + dTMP -> Phosphate + Thymidine | cytosol | 3.1.3.5 | NZ_CP035385_1_1094087_1095736 or NZ_CP035385_1_1285077_1284328 or NZ_CP035385_1_3691466_3690717 | -
2'-Deoxycytidine 5'-monophosphate phosphohydrolase | H2O + dCMP -> Phosphate + Deoxycytidine | cytosol | 3.1.3.5 | NZ_CP035385_1_1094087_1095736 or NZ_CP035385_1_1285077_1284328 or NZ_CP035385_1_3691466_3690717 | -
2'-Deoxyguanosine 5'-monophosphate phosphohydrolase | H2O + dGMP -> Phosphate + Deoxyguanosine | cytosol | 3.1.3.5 | NZ_CP035385_1_1094087_1095736 or NZ_CP035385_1_1285077_1284328 or NZ_CP035385_1_3691466_3690717 | -
2'-Deoxyadenosine 5'-monophosphate phosphohydrolase | H2O + dAMP -> Phosphate + Deoxyadenosine | cytosol | 3.1.3.5 | NZ_CP035385_1_1094087_1095736 or NZ_CP035385_1_1285077_1284328 or NZ_CP035385_1_3691466_3690717 | -
2'-Deoxyuridine 5'-monophosphate phosphohydrolase | H2O + dUMP -> Phosphate + Deoxyuridine | cytosol | 3.1.3.5 | NZ_CP035385_1_1094087_1095736 or NZ_CP035385_1_1285077_1284328 or NZ_CP035385_1_3691466_3690717 | -
Nicotinamide ribonucleotide phosphohydrolase | H2O + Nicotinamide ribonucleotide -> Phosphate + N-Ribosylnicotinamide | cytosol | 3.1.3.5 | NZ_CP035385_1_1094087_1095736 or NZ_CP035385_1_1285077_1284328 or NZ_CP035385_1_3691466_3690717 | -
N-Ribosylnicotinamide ribohydrolase | H2O + N-Ribosylnicotinamide -> H+ + D-Ribose + Nicotinamide | cytosol | 3.2.2.1 | NZ_CP035385_1_1270762_1269830 | -
N-ribosylnicotinamide ribohydrolase | H2O + N-Ribosylnicotinamide -> H+ + Nicotinamide + beta-D-Ribofuranose | cytosol | 3.2.2.1 | NZ_CP035385_1_1270762_1269830 | -
Xanthosine 5'-phosphate phosphohydrolase | H2O + XMP -> Phosphate + Xanthosine | cytosol | 3.1.3.5 | NZ_CP035385_1_1094087_1095736 or NZ_CP035385_1_1285077_1284328 or NZ_CP035385_1_3691466_3690717 | -
Nicotinate D-ribonucleotide phosphohydrolase | H2O + Nicotinate ribonucleotide -> Phosphate + Nicotinate D-ribonucleoside | cytosol | 3.1.3.5 | NZ_CP035385_1_1094087_1095736 or NZ_CP035385_1_1285077_1284328 or NZ_CP035385_1_3691466_3690717 | -
5'-ribonucleotide phosphohydrolase | H2O + 5'-Ribonucleotide -> Phosphate + H+ + Ribonucleoside | cytosol | 3.1.3.5 | NZ_CP035385_1_1094087_1095736 or NZ_CP035385_1_1285077_1284328 or NZ_CP035385_1_3691466_3690717 | -
5'-nucleotidase (dIMP) | H2O + dIMP -> Phosphate + Deoxyinosine | cytosol | 3.1.3.5 | NZ_CP035385_1_1094087_1095736 or NZ_CP035385_1_1285077_1284328 or NZ_CP035385_1_3691466_3690717 | -

Genes: NZ_CP035385_1_1094087_1095736, NZ_CP035385_1_1285077_1284328, NZ_CP035385_1_3691466_3690717, NZ_CP035385_1_1270762_1269830